One subsystem of KBase model GCF_000019725.1, a genome-scale metabolic model of Methylobacterium radiotolerans JCM 2831: 18 reactions and 11 genes.
The model file names no subsystems; reactions are grouped by the subsystem or pathway that their identifiers have in BiGG, VMH, KEGG or MetaCyc, so a group may be only a fragment of its pathway.

reaction | equation | compartment | EC | gene rule | PMID
phosphoenolpyruvate:D-arabinose-5-phosphate C-(1-carboxyvinyl)transferase (phosphate-hydrolysing, 2-carboxy-2-oxoethyl-forming) | H2O + Phosphoenolpyruvate + D-Arabinose5-phosphate => Phosphate + 3-Deoxy-D-manno-octulosonate8-phosphate | cytosol | 2.5.1.55, 4.1.2.16 | kdsA | -
3-Deoxy-D-manno-octulosonate-8-phosphate 8-phosphohydrolase | H2O + 3-Deoxy-D-manno-octulosonate8-phosphate => Phosphate + KDO | cytosol | 3.1.3.45 | - | -
CTP:3-deoxy-D-manno-octulosonate cytidylyltransferase | CTP + KDO => PPi + H+ + CMP-KDO | cytosol | 2.7.7.38 | MRAD2831_RS50090 | -
CMP-3-deoxy-D-manno-oct-2-ulosonate:(KDO)-lipid IVA 3-deoxy-D-manno-oct-2-ulosonate transferase | CMP-KDO + KDO-lipid IV(A) <=> CMP + H+ + kdo2-lipid iva | cytosol | 2.4.99.13 | MRAD2831_RS36425 | -
Endotoxin Synthesis (lauroyl transferase) | kdo2-lipid iva + Dodecanoyl-ACP => Lauroyl-KDO2-lipid IV(A) + ACP | cytosol | 2.3.1.-, 2.3.1.241 | MRAD2831_RS47205 | -
Endotoxin Synthesis (myristoyl transferase) | Lauroyl-KDO2-lipid IV(A) + Myristoyl-ACP => kdo2-lipid a + ACP | cytosol | 2.3.1.- | - | -
CMP-3-deoxy-D-manno-oct-2-ulosonate:lipid IVA 3-deoxy-D-manno-oct-2-ulosonate transferase | CMP-KDO + Lipid IV(A) <=> CMP + H+ + KDO-lipid IV(A) | cytosol | 2.4.99.12 | MRAD2831_RS36425 | -
(R)-3-Hydroxytetradecanoly-[acyl-carrier-protein]:UDP-N-acetyl-glucosamine 3-O-(3-hydroxytetradecanoyl)transferase | UDP-N-acetylglucosamine + H+ + HMA => UDP-3-O-(beta-hydroxymyristoyl)-N-acetylglucosamine + ACP | cytosol | 2.3.1.129 | lpxA | -
UDP-3-O-[(3R)-3-hydroxymyristoyl]-N-acetylglucosamine amidohydrolase | H2O + UDP-3-O-(beta-hydroxymyristoyl)-N-acetylglucosamine <=> Acetate + UDP-3-O-(beta-hydroxymyristoyl)-D-glucosamine | cytosol | 3.5.1.108 | MRAD2831_RS46240 and lpxC | -
(3R)-3-hydroxymyristoyl-[acyl-carrier protein]:UDP-3-O-[(3R)-3-hydroxymyristoyl]-alpha-D-glucosamine N-acetyltransferase | UDP-3-O-(beta-hydroxymyristoyl)-D-glucosamine + HMA => UDP-2,3-bis(3-hydroxytetradecanoyl)glucosamine + ACP | cytosol | 2.3.1.191 | lpxD | -
UDP-2,3-bis(3-hydroxytetradecanoyl)glucosamine:2,3-bis-(3-hydroxytetradecanoyl)-alpha-D-glucosaminyl-1-phosphate 2,3-bis(3-hydroxytetradecanoyl)-glucosaminyltransferase | UDP-2,3-bis(3-hydroxytetradecanoyl)glucosamine + Lipid X <=> UDP + Lipid A disaccharide | cytosol | 2.4.1.182 | lpxB | -
ATP:2,3,2',3'-tetrakis(3-hydroxytetradecanoyl)-D-glucosaminyl-beta-D-1,6-glucosaminyl-alpha-phosphate 4-O'-phosphotransferase | ATP + Lipid A disaccharide <=> ADP + H+ + Lipid IV(A) | cytosol | 2.7.1.130 | lpxK | -
UDP-2,3-bis[(3R)-3-hydroxymyristoyl]-alpha-D-glucosamine 2,3-bis[(3R)-3-hydroxymyristoyl]-beta-D-glucosaminyl 1-phosphate phosphohydrolase | H2O + UDP-2,3-bis(3-hydroxytetradecanoyl)glucosamine => 2 H+ + UMP + Lipid X | cytosol | 3.6.1.54 | - | -
D-glycero-beta-D-manno-heptose-7-phosphate aldose-ketose-isomerase | Sedoheptulose7-phosphate => D-Glycero-D-manno-heptose7-phosphate | cytosol | 5.3.1.28 | - | -
ATP:D-glycero-beta-D-manno-heptose 7-phosphate 1-phosphotransferase | ATP + D-Glycero-D-manno-heptose7-phosphate => ADP + H+ + D-Glycero-D-manno-heptose1-7-bisphosphate | cytosol | 2.7.1.167 | - | -
D-glycero-beta-D-manno-heptose 1,7-bisphosphate 7-phosphohydrolase | H2O + D-Glycero-D-manno-heptose1-7-bisphosphate => Phosphate + D-Glycero-D-manno-heptose1-phosphate | cytosol | 3.1.3.82 | MRAD2831_RS38050 | -
ATP:D-glycero-beta-D-manno-heptose 1-phosphate adenylyltransferase | ATP + D-Glycero-D-manno-heptose1-phosphate => PPi + ADP-D-glycero-D-manno-heptose | cytosol | 2.7.7.70 | - | -
ADP-D-glycero-D-manno-heptose 6-epimerase | ADP-D-glycero-D-manno-heptose => ADP-L-glycero-D-manno-heptose | cytosol | 5.1.3.20 | - | -

Subsystem: Lipopolysaccharide biosynthesis